Organism: Saccharomyces cerevisiae
Category: Metabolite Pathway / Metabolic

Description:
The biosynthesis of cardiolipin (CL) begins in the endoplasmic reticulum. Glycerone phosphate interacts with an NADPH resulting in the release of NADP and glycerol 3-phosphate. Glycerol 3-phosphate reacts with glycerol-3-phosphate O-acyltransferase resulting in the release of 1-acyl-sn-glycerol 3-phosphate (lysophosphatidic acid or LysoPA). The resulting compound reacts with an acyl-CoA via lysophosphatidate acyltransferase, resulting in the release of a phosphatidic acid (PA or 1,2-diacyl-sn-glycerol 3-phosphate). Phosphatidic acid is transported to the mitochondrial outer membrane. Once in, it gets transported into the mitochondrial inner membrane. The phosphatidic acid reacts with cytidine triphosphate through a phosphatidate cytidyltransferase resulting in the release of a CDP-diacylglycerol (CDP-DG). The resulting compound reacts with a glycerol 3-phosphate through a CDP-diacylglycerol-glycerol-3-phosphate 3-phosphatidyltransferase resulting in the release of cytidine monophosphate and phosphatidylglycerophosphate (PGP). PGP reacts with phosphatidylglycerophosphatase GEP4 resulting in the release of phosphatidylglycerol (PG). PG reacts with a CDP-DG through a cardiolipin synthase resulting in the release of CL and cytidine monophosphate. Cardiolipin remodelling begins with the removal of an acyl chain to form 1-monolysocardiolipin (1-MLCL) via the lipase Cld1p. This is followed by the enzyme Taz1p transferring an acyl chain from a phospholipid (e.g. phosphatidylcholine) to reform cardiolipin.

Reactions:
1. Hydrogen Ion + Glycerone phosphate + NADPH => NADP + Glycerol 3-phosphate
2. (2E)-Hexadecenoyl-CoA + Glycerol 3-phosphate => Coenzyme A + 1-palmitoylglycerol 3-phosphate; catalyst: Glycerol-3-phosphate O-acyltransferase (GPT2, SCT1)
3. Palmityl-CoA + 1-palmitoylglycerol 3-phosphate => Coenzyme A + PA(12:0/14:1(11Z)); catalyst: oleoyl-CoA: lysophosphatidate acyltransferase (LOA1, ALE1, TGL4, SLC1, TGL5)
4. Transport: PA(12:0/14:1(11Z)) [Endoplasmic Reticulum] => PA(12:0/14:1(11Z)) [Mitochondrial Outer Membrane]; transporter: ERMES COMPLEX (MMM1, MDM12, MDM10, MDM34)
5. Transport: PA(12:0/14:1(11Z)) [Mitochondrial Outer Membrane] => PA(12:0/14:1(11Z)) [Inner Membrane]; transporter: Ups1/Mdm35p heterodimer (UPS1, MDM35)
6. PA(12:0/14:1(11Z)) + Cytidine triphosphate + Hydrogen Ion => CDP-DG(12:0/14:1(11Z)) + Pyrophosphate; catalyst: Phosphatidate cytidylyltransferase (CDS1, TAM41); EC 2.7.7.41
7. CDP-DG(12:0/14:1(11Z)) + Glycerol 3-phosphate => Cytidine monophosphate + PGP(16:0/16:0) + Hydrogen Ion; catalyst: CDP-diacylglycerol--glycerol-3-phosphate 3-phosphatidyltransferase (PGS1); EC 2.7.8.5
8. Water + PGP(16:0/16:0) => PG(16:0/16:0) + Phosphate; catalyst: Phosphatidylglycerophosphatase GEP4, mitochondrial (GEP4); EC 3.1.3.27
9. PG(16:0/16:0) + CDP-DG(15:1(11Z)/25:0) => Cytidine monophosphate + CL(12:0/14:1(11Z)/15:1(11Z)/25:0) + Hydrogen Ion; catalyst: Cardiolipin synthase (CMP-forming) (CRD1); EC 2.7.8.41
10. CL(12:0/14:1(11Z)/15:1(11Z)/25:0) => CL(12:0/14:1(11Z)/15:1(11Z)/25:0) (the change is not specified)
11. CL(12:0/14:1(11Z)/15:1(11Z)/25:0) => 1-MLCL(0:0/16:0/16:0/16:0); catalyst: lipase Cldp1 (CENPK1137D_3078)
12. 1-MLCL(0:0/16:0/16:0/16:0) => 2-MLCL(16:0/16:0/16:0/0:0)
13. 2-MLCL(16:0/16:0/16:0/0:0) => 2-MLCL(16:0/16:0/16:0/0:0) (the change is not specified)
14. 2-MLCL(16:0/16:0/16:0/0:0) => CL(12:0/14:1(11Z)/15:1(11Z)/25:0); catalyst: transacylase Taz1p (CENPK1137D_1833)

Proteins:
Glycerol-3-phosphate O-acyltransferase 2 (GPT2, P36148); Glycerol-3-phosphate O-acyltransferase 1 (SCT1, P32784); acyl-CoA:lyso-phospholipid acyltransferase (ALE1, Q08548); Probable 1-acyl-sn-glycerol-3-phosphate acyltransferase (SLC1, P33333); Lipase 4 (TGL4, P36165); Lysophosphatidic acid:oleoyl-CoA acyltransferase 1 (LOA1, Q06508); Lipase 5 (TGL5, Q12043); CDP-diacylglycerol--glycerol-3-phosphate 3-phosphatidyltransferase (PGS1, P25578); Phosphatidate cytidylyltransferase, mitochondrial (TAM41, P53230); Phosphatidylglycerophosphatase GEP4, mitochondrial (GEP4, P38812); Protein UPS1, mitochondrial (UPS1, Q05776); Mitochondrial distribution and morphology protein 34 (MDM34, P53083); Phosphatidate cytidylyltransferase (CDS1, P38221); Mitochondrial distribution and morphology protein 35 (MDM35, O60200); Maintenance of mitochondrial morphology protein 1 (MMM1, P41800); Mitochondrial distribution and morphology protein 10 (MDM10, P18409); Mitochondrial distribution and morphology protein 12 (MDM12, Q92328); Cardiolipin synthase (CMP-forming) (CRD1, Q07560); lipase Cldp1 (CENPK1137D_3078, N1P9W4); transacylase Taz1p (CENPK1137D_1833, N1NWI7)

Metabolites:
(2E)-Hexadecenoyl-CoA; 1-MLCL(0:0/16:0/16:0/16:0); 1-palmitoylglycerol 3-phosphate; 2-MLCL(16:0/16:0/16:0/0:0); CDP-DG(12:0/14:1(11Z)); CDP-DG(15:1(11Z)/25:0); CL(12:0/14:1(11Z)/15:1(11Z)/25:0); Coenzyme A; Cytidine monophosphate; Cytidine triphosphate; Glycerol 3-phosphate; Glycerone phosphate; Hydrogen Ion; NADP; NADPH; PA(12:0/14:1(11Z)); PG(16:0/16:0); PGP(16:0/16:0); Palmityl-CoA; Phosphate; Pyrophosphate; Water

References:
PMID 8196651, PMID 7961476, PMID 15210723, PMID 7476212, PMID 8789261, PMID 9169874, PMID 11544256, PMID 8196765, PMID 24374639, PMID 7608137, PMID 1332308, PMID 8972579, PMID 8203164

Pathway: Cardiolipin Biosynthesis CL(12:0/14:1(11Z)/15:1(11Z)/25:0) (SMP0005603, PW006401)